Path2Models BMID000000140542: Taurine and hypotaurine metabolism
Organism: Bacillus atrophaeus (strain 1942)
6 reactions and 16 genes.
The model assigns no subsystems; reactions are grouped by the KEGG pathway of their KEGG reaction, so a group may be only a fragment of its pathway. Arrows are two-way because the pipeline did not curate directions.

1. L-Alanine:NAD+ oxidoreductase (deaminating), EC 1.4.1.1
   H2O + L-alanine zwitterion + NAD(+) <-> H(+) + NADH(2-) + NH4(+) + pyruvate  (intracellular)
   Genes: BATR1942_13785 or MetaCyc_GHTA_2776_MONOMER

2. L-glutamate:NAD+ oxidoreductase (deaminating), EC 1.4.1.2, 1.4.1.3, 1.4.1.4
   H2O + NAD(+) + L-glutamate <-> H(+) + NADH(2-) + NH4(+) + 2-oxoglutarate  (intracellular)
   Genes: BATR1942_02365 or BATR1942_09360 or BATR1942_19785 or BATR1942_07310 or BATR1942_07315 or BATR1942_09045 or MetaCyc_GHTA_495_MONOMER

3. acetyl-CoA:phosphate acetyltransferase, EC 2.3.1.8
   CoA + acetyl phosphate(2-) <-> acetyl-CoA(4-) + phosphate  (intracellular)
   Genes: BATR1942_16795 or MetaCyc_GHTA_3376_MONOMER

4. (5-L-glutamyl)-peptide:taurine 5-glutamyltransferase, EC 2.3.2.2
   taurine + (5-L-Glutamyl)-peptide <-> a peptide + 5-Glutamyl-taurine  (intracellular)
   Genes: BATR1942_07295 or BATR1942_15960

5. ATP:acetate phosphotransferase, EC 2.7.2.1, 2.7.2.15
   acetyl phosphate(2-) + ADP <-> acetate + ATP  (intracellular)
   Genes: BATR1942_12470 or MetaCyc_GHTA_2497_MONOMER

6. L-Cysteine:oxygen oxidoreductase, EC 1.13.11.20
   H(+) + 3-sulfino-L-alanine <-> dioxygen + L-cysteine zwitterion  (intracellular)
   Genes: MetaCyc_GHTA_1366_MONOMER

Genes: BATR1942_13785, MetaCyc_GHTA_2776_MONOMER, BATR1942_02365, BATR1942_09360, BATR1942_19785, BATR1942_07310, BATR1942_07315, BATR1942_09045, MetaCyc_GHTA_495_MONOMER, BATR1942_16795, MetaCyc_GHTA_3376_MONOMER, BATR1942_07295, BATR1942_15960, BATR1942_12470, MetaCyc_GHTA_2497_MONOMER, MetaCyc_GHTA_1366_MONOMER